One subsystem of AGORA2 Escherichia coli P0302308 11, a genome-scale metabolic model of Escherichia coli P0302308 11, version 2.01: 6 reactions and 3 genes.

1. carbamate hydro-lyase, EC 4.2.1.104
   Cyanate + H2O → Carbamate  (cytosol)
   Genes: ECP030230811_RS02095

2. carbamate hydro-lyase, EC 4.2.1.104
   Carbamate + 2 H+ ⇌ CO2 + Ammonium  (cytosol)
   Genes: ECP030230811_RS02095

3. Cyanate C-N-lyase
   Cyanate + H+ + Bicarbonate ⇌ Carbamate + CO2  (cytosol)
   Genes: ECP030230811_RS02095

4. nitric oxide dioxygenase, EC 1.14.12.17
   NADH + 2 Nitric oxide + 2 O2 → H+ + NAD+ + 2 Nitrate  (cytosol)
   Genes: 1116159.3.2847_88.peg

5. nitric oxide dioxygenase, EC 1.14.12.17
   NADPH + 2 Nitric oxide + 2 O2 → H+ + NADP+ + 2 Nitrate  (cytosol)
   Genes: 1116159.3.2847_88.peg

6. Ureidoglycolate hydrolase, EC 3.5.3.19
   H2O + 2 H+ + (-)-Ureidoglycolate → CO2 + glyoxylate + 2 Ammonium  (cytosol)
   Genes: ECP030230811_RS02915

Genes: ECP030230811_RS02095, 1116159.3.2847_88.peg, ECP030230811_RS02915

Subsystem: Nitrogen metabolism